Membrane Lipid Metabolism in an organism or community that the file does not name
Subsystem of Milne2011 - Genome-scale metabolic network of Clostridium beijerinckii (iCB925) (PhysiCelldFBA/PhysiCelldFBA), a genome-scale metabolic model of an organism or community that the file does not name. It holds 4 reactions and 9 genes.
The model file names no subsystems; reactions are grouped by the subsystem or pathway that their identifiers have in BiGG, VMH, KEGG or MetaCyc, so a group may be only a fragment of its pathway.

reaction | equation | compartment | EC | gene rule | PMID
ACCOAC: Acetyl-CoA carboxylase | accoa + atp + hco3 -> adp + h + malcoa + pi | cytoplasm | 6.4.1.2 | Cbei_1077 or Cbei_1075 or Cbei_1073 or Cbei_2754 | -
MCOATA: Malonyl-CoA-ACP transacylase | ACP + malcoa <-> coa + malACP | cytoplasm | 2.3.1.-, 2.3.1.0, 2.3.1.39 | Cbei_1070 or Cbei_0257 | -
ACOATA: Acetyl-CoA ACP transacylase | ACP + accoa -> acACP + coa | cytoplasm | 2.3.1.-, 2.3.1.179, 2.3.1.180 | Cbei_1068 | -
ECOAH1: 3-hydroxyacyl-CoA dehydratase (3-hydroxybutanoyl-CoA) | 3hbcoa <-> b2coa + h2o | cytoplasm | 4.2.1.150, 4.2.1.17, 4.2.1.55 | Cbei_2230 or Cbei_2231 | -